# Cardiolipin Biosynthesis CL(i-14:0/15:0/24:0/25:0) (SMP0681044)

Organism: Rattus norvegicus
Category: Metabolite Pathway / Metabolic
Propagated by homology from SMP0233093

## Summary
Cardiolipin (CL) is an important component of the inner mitochondrial membrane where it constitutes about 20% of the total lipid composition. It is essential for the optimal function of numerous enzymes that are involved in mitochondrial energy metabolism (Wikipedia). Cardiolipin biosynthesis occurs mainly in the mitochondria, but there also exists an alternative synthesis route for CDP-diacylglycerol that takes place in the endoplasmic reticulum. This second route may supplement this pathway. All membrane-localized enzymes are coloured dark green in the image. First, dihydroxyacetone phosphate (or glycerone phosphate) from glycolysis is used by the cytosolic enzyme glycerol-3-phosphate dehydrogenase [NAD(+)] to synthesize sn-glycerol 3-phosphate. Second, the mitochondrial outer membrane enzyme glycerol-3-phosphate acyltransferase esterifies an acyl-group to the sn-1 position of sn-glycerol 3-phosphate to form 1-acyl-sn-glycerol 3-phosphate (lysophosphatidic acid or LPA). Third, the enzyme 1-acyl-sn-glycerol-3-phosphate acyltransferase converts LPA into phosphatidic acid (PA or 1,2-diacyl-sn-glycerol 3-phosphate) by esterifying an acyl-group to the sn-2 position of the glycerol backbone. PA is then transferred to the inner mitochondrial membrane to continue cardiolipin synthesis. Fourth, magnesium-dependent phosphatidate cytidylyltransferase catalyzes the conversion of PA into CDP-diacylglycerol. Fifth, CDP-diacylglycerol--glycerol-3-phosphate 3-phosphatidyltransferase synthesizes phosphatidylglycerophosphate (PGP). Sixth, phosphatidylglycerophosphatase and protein-tyrosine phosphatase dephosphorylates PGP to form phosphatidylglycerol (PG). Last, cardiolipin synthase catalyzes the synthesis of cardiolipin by transferring a phosphatidyl group from a second CDP-diacylglycerol to PG. It requires a divalent metal cation cofactor.

## References
PMID 15057822, PMID 22673903, PMID 15489334, PMID 15632090